ModelinRefCondition_suc6p (SystemsBioinformatics/cbmpy): Reactions with no subsystem
Organism: an organism or community that the file does not name
47 reactions.

reaction | equation | compartment | EC | gene rule | PMID
BiomassLipid | 0.13211 Digalactosyl-diacylglycerol(n-C16) + 0.009757 Digalactosyl-diacylglycerol(n-C16_1) + 0.00226 Digalactosyl-diacylglycerol(n-C18_0) + 0.002953 Digalactosyl-diacylglycerol(n-C18_1) + 0.002953 Digalactosyl-diacylglycerol(n-C18_1) + 0.033727 Digalactosyl-diacylglycerol(n-C18_2) + 0.073361 Digalactosyl-diacylglycerol(n-C18_3) + 0.000963 Digalactosyl-diacylglycerol(n-C18_3) + 0.00398 Digalactosyl-diacylglycerol(n-C18_4) + 0.192938 1,2-Diacyl-3-beta-D-galactosyl-sn-glycerol (n-C16) + 0.01123 1,2-Diacyl-3-beta-D-galactosyl-sn-glycerol (n-C16_1) + 0.000497 1,2-Diacyl-3-beta-D-galactosyl-sn-glycerol (n-C18_0) + 0.004602 1,2-Diacyl-3-beta-D-galactosyl-sn-glycerol (n-C18_1) + 0.004602 1,2-Diacyl-3-beta-D-galactosyl-sn-glycerol (n-C18_1) + 0.061434 1,2-Diacyl-3-beta-D-galactosyl-sn-glycerol (n-C18_2) + 0.091587 1,2-Diacyl-3-beta-D-galactosyl-sn-glycerol (n-C18_3) + 0.00046 1,2-Diacyl-3-beta-D-galactosyl-sn-glycerol (n-C18_3) + 0.002761 1,2-Diacyl-3-beta-D-galactosyl-sn-glycerol (n-C18_4) + 0.05087 Phosphatidylglycerol (dihexadecanoyl, n-C16_0) + 0.000867 Phosphatidylglycerol (dihexadec-9-enoyl, n-C16_1) + 0.001744 Phosphatidylglycerol (dioctadecanoyl, n-C18_0) + 0.003246 Phosphatidylglycerol (dioctadec-9-enoyl, n-C18_1) + 0.003246 Phosphatidylglycerol (dioctadec-enoyl, n-C18_1) + 0.032967 Phosphatidylglycerol (dioctadec-9-12-dienoyl, n-C18_2) + 6e-06 Phosphatidylglycerol (dioctadec-6-9-12-trienoyl, n-C18_3) + 0.008236 Phosphatidylglycerol (dioctadec-9-12-15-trienoyl, n-C18_3) + 6e-06 Phosphatidylglycerol (dioctadec-6-9-12-15-tetraenoyl, n-C18_4) + 0.151958 Sulfoquinovosyldiacylglycerol (n-C16_0) + 0.017555 Sulfoquinovosyldiacylglycerol (n-C16_1) + 0.003336 Sulfoquinovosyldiacylglycerol (n-C18_0) + 0.01952 Sulfoquinovosyldiacylglycerol (n-C18_1) + 0.01952 Sulfoquinovosyldiacylglycerol (n-C18_1) + 0.051887 Sulfoquinovosyldiacylglycerol (n-C18_2) + 0.001606 Sulfoquinovosyldiacylglycerol (n-C18_3) + 0.002224 Sulfoquinovosyldiacylglycerol (n-C18_3) + 6e-06 Sulfoquinovosyldiacylglycerol (n-C18_4) -> Biomass Lipid | cytosol | - | - | -
BiomassMixo | 4.60008 Biomass Protein [cytosol] + 0.100827 Biomass DNA [cytosol] + 0.530238 Biomass RNA [cytosol] + 0.025228 Biomass Peptidoglycan [periplasm] + 0.025228 Biomass LPS [cytosol] + 0.157195 Biomass Lipid [cytosol] + 0.0684302 Biomass Soluble Pool [cytosol] + 0.232742 Biomass Ion [cytosol] + 0.0109472 Biomass Pigment [cytosol] + 16.8801 ATP [cytosol] + 12.28 H2O [cytosol] -> 16.8801 ADP [cytosol] + 16.8801 H+ [cytosol] + 16.8725 Phosphate [cytosol] | several | - | - | -
BiomassHetero | 4.60008 Biomass Protein [cytosol] + 0.100827 Biomass DNA [cytosol] + 0.530238 Biomass RNA [cytosol] + 0.025228 Biomass Peptidoglycan [periplasm] + 0.025228 Biomass LPS [cytosol] + 0.157195 Biomass Lipid [cytosol] + 0.0684302 Biomass Soluble Pool [cytosol] + 0.232742 Biomass Ion [cytosol] + 0.0109472 Biomass Pigment [cytosol] + 17.7001 ATP [cytosol] + 13.1 H2O [cytosol] -> 17.7001 ADP [cytosol] + 17.7001 H+ [cytosol] + 17.6925 Phosphate [cytosol] | several | - | - | -
BiomassAuto | 4.60008 Biomass Protein [cytosol] + 0.100827 Biomass DNA [cytosol] + 0.530238 Biomass RNA [cytosol] + 0.025228 Biomass Peptidoglycan [periplasm] + 0.025228 Biomass LPS [cytosol] + 0.157195 Biomass Lipid [cytosol] + 0.0684302 Biomass Soluble Pool [cytosol] + 0.232742 Biomass Ion [cytosol] + 0.0109472 Biomass Pigment [cytosol] + 0.21031 Biomass Glycogen [cytosol] + 31.8401 ATP [cytosol] + 27.24 H2O [cytosol] -> 31.8401 ADP [cytosol] + 31.8401 H+ [cytosol] + 31.8325 Phosphate [cytosol] | several | - | - | -
BiomassGlycogen | Glycogen -> Biomass Glycogen | cytosol | - | - | -
DNA (cytosine-5-)-methyltransferase | S-Adenosyl-L-methionine + DNA -> H+ + S-Adenosyl-L-homocysteine + DNA 5-methylcytosine | cytosol | - | - | -
hydroxypyruvate reductase (NADH) | H+ + Nicotinamide adenine dinucleotide - reduced + Hydroxypyruvate -> Nicotinamide adenine dinucleotide + (R)-Glycerate | cytosol | - | - | -
aldehyde dehydrogenase (acetaldehyde, NAD) | Nicotinamide adenine dinucleotide + H2O + Acetaldehyde <-> 2 H+ + Nicotinamide adenine dinucleotide - reduced + Acetate | cytosol | - | - | -
ornithine transacetylase reversible | L-Glutamate + N2-Acetyl-L-ornithine <-> N-Acetyl-L-glutamate + Ornithine | cytosol | - | - | -
MNXR6118 | dTDPglucose <-> dTDPgalactose | cytosol | - | - | -
MNXR33817 | CTP + D-Glucose 1-phosphate + H+ -> CDPglucose + Diphosphate | cytosol | - | - | -
acetohydroxy acid isomeroreductase | H+ + Nicotinamide adenine dinucleotide phosphate - reduced + (S)-2-Acetolactate -> Nicotinamide adenine dinucleotide phosphate + (R)-2,3-Dihydroxy-3-methylbutanoate | cytosol | - | - | -
acetyl-CoA carboxylase, reversible reaction | ATP + Acetyl-CoA + Bicarbonate <-> ADP + H+ + Malonyl-CoA + Phosphate | cytosol | - | - | -
BiomassSolubleP | 0.309673 Chlorophyll a + 0.0032588 5-Methyltetrahydrofolate + 0.000782257 Undecaprenyl diphosphate + 0.0985574 Spermidine + 0.0240303 Phylloquinone + 0.00143602 Succinyl-CoA + 0.00326318 5,10-Methylenetetrahydrofolate + 0.0032588 Reduced glutathione + 0.0032588 Heme O + 0.0032588 Heme A + 0.00326362 Protoheme + 0.00326318 Flavin adenine dinucleotide oxidized + 0.0032588 S-Adenosyl-L-methionine + 0.000652738 Nicotinamide adenine dinucleotide - reduced + 0.0261098 Nicotinamide adenine dinucleotide + 0.0048955 Nicotinamide adenine dinucleotide phosphate - reduced + 0.00163188 Nicotinamide adenine dinucleotide phosphate + 0.00407715 Acetyl-CoA + 0.000456918 Malonyl-CoA + 0.00244775 Coenzyme A + 0.00326362 Riboflavin + 0.0032588 Adenosylcobalamin + 0.486189 Putrescine + 0.0032588 10-Formyltetrahydrofolate + 0.00326362 5,6,7,8-Tetrahydrofolate + 0.0032588 chorismate -> Biomass Soluble Pool | cytosol | - | - | -
B-ketotiolase | 2 Acetyl-CoA -> Acetoacetyl-CoA + Coenzyme A | cytosol | - | - | -
thiamine-phosphate kinase | ATP + Thiamin monophosphate <-> ADP + Thiamine diphosphate | cytosol | - | - | -
MNXR7081 | 5-Guanidino-2-oxopentanoate -> 4-Guanidinobutanal + CO2 | cytosol | - | - | -
1-(5-phosphoribosyl)-5-[(5-phosphoribosylamino)methylideneamino)imidazole-4-carboxamide isomerase (irreversible) | 1-(5-Phosphoribosyl)-5-[(5-phosphoribosylamino)methylideneamino]imidazole-4-carboxamide -> 5-[(5-phospho-1-deoxyribulos-1-ylamino)methylideneamino]-1-(5-phosphoribosyl)imidazole-4-carboxamide | cytosol | - | - | -
ferredoxin_thioredoxin reductase | 2 H+ + 2 Reduced ferredoxin + Oxidized thioredoxin -> 2 Oxidized ferredoxin + Reduced thioredoxin | cytosol | 1.8.7.2 | - | -
23BDD | R-Acetoin + Nicotinamide adenine dinucleotide phosphate - reduced + H+ <-> Nicotinamide adenine dinucleotide phosphate + butane-2,3-diol | cytosol | - | - | -
ketol-acid reductoisomerase (2-Aceto-2-hydroxybutanoate) | H+ + Nicotinamide adenine dinucleotide phosphate - reduced + (S)-2-Aceto-2-hydroxybutanoate -> Nicotinamide adenine dinucleotide phosphate + (R)-2,3-Dihydroxy-3-methylpentanoate | cytosol | - | - | -
MNXR15637 | 5,10-Methenyltetrahydrofolate + N1-(5-Phospho-D-ribosyl)glycinamide + H2O -> 2 H+ + 5,6,7,8-Tetrahydrofolate + N2-Formyl-N1-(5-phospho-D-ribosyl)glycinamide | cytosol | - | - | -
MNXR33992 | H2O + L-Glutamate + H+ + 2,3,4,5-Tetrahydrodipicolinate -> LL-2,6-Diaminoheptanedioate + 2-Oxoglutarate | cytosol | - | - | -
ACONT1 | Citrate <-> H2O + cis-Aconitate | cytosol | - | - | -
ACONT2 | cis-Aconitate + H2O <-> Isocitrate | cytosol | - | - | -
shikimate dehydrogenase | H+ + Nicotinamide adenine dinucleotide phosphate - reduced + 3-Dehydroshikimate -> Nicotinamide adenine dinucleotide phosphate + Shikimate | cytosol | - | - | -
Glycolate oxidase (nadh) | Nicotinamide adenine dinucleotide + Glycolate -> H+ + Nicotinamide adenine dinucleotide - reduced + Glyoxylate | cytosol | - | - | -
serine-glyoxilate aminotransferase(2) | L-Alanine + Glyoxylate <-> Pyruvate + Glycine | cytosol | - | - | -
BiomassProtein | 0.0849442 L-Alanine + 0.050423 L-Arginine + 0.0405602 L-Asparagine + 0.050323 L-Aspartate + 0.00996374 L-Cysteine + 0.0556556 L-Glutamine + 0.0605881 L-Glutamate + 0.0738726 Glycine + 0.018619 L-Histidine + 0.0628011 L-Isoleucine + 0.114131 L-Leucine + 0.0418688 L-Lysine + 0.0196255 L-Methionine + 0.040158 L-Phenylalanine + 0.0513274 L-Proline + 0.0580707 L-Serine + 0.0549512 L-Threonine + 0.0154991 L-Tryptophan + 0.0291865 L-Tyrosine + 0.0674315 L-Valine + 4.32 ATP + 4.32 H2O -> 4.32 ADP + 4.32 Phosphate + 4.32 H+ + Biomass Protein | cytosol | - | - | -
L-alanine dehydrogenase | H+ + Nicotinamide adenine dinucleotide - reduced + Pyruvate + Ammonium -> Nicotinamide adenine dinucleotide + H2O + L-Alanine | cytosol | - | - | -
Acetyl-CoA ACP transacylase | acyl carrier protein + Acetyl-CoA <-> Coenzyme A + Acetyl-ACP | cytosol | - | - | -
Glucose-6-phosphate isomerase (2) | D-Glucose 6-phosphate <-> D-Fructose 6-phosphate | cytosol | - | - | -
protochlorophyllide oxidoreductase | H+ + Nicotinamide adenine dinucleotide phosphate - reduced + Protochlorophyllide -> Nicotinamide adenine dinucleotide phosphate + Chlorophyllide a | cytosol | - | - | -
BiomassIon | 0.726986 potassium + 0.0488094 Ammonium + 0.0325395 magnesium + 0.0193863 Calcium + 0.0292857 Fe2+ + 0.0292857 Fe3+ + 0.0129242 Cu2+ + 0.0130144 Mn2+ + 0.0130157 Molybdate + 0.0130157 Co2+ + 0.0129242 Zinc + 0.0162712 Sulfate + 0.0162712 Phosphate + 0.0162712 Sodium -> Biomass Ion | cytosol | - | - | -
dihydoorotic acid dehydrogenase | O2 + (S)-Dihydroorotate <-> Hydrogen peroxide + Orotate | cytosol | - | - | -
threonine-phosphate synthase | ATP + L-Threonine -> ADP + H+ + L-Threonine O-3-phosphate | cytosol | - | - | -
3-phosphoshikimate 1-carboxyvinyltransferase, irreversible | Phosphoenolpyruvate + Shikimate 5-phosphate -> Phosphate + 5-O-(1-Carboxyvinyl)-3-phosphoshikimate | cytosol | - | - | -
BiomassDNA | 0.260952 dATP + 0.23825 dCTP + 0.238944 dGTP + 0.261854 dTTP + 3.36 ATP + 3.36 H2O -> 3.36 ADP + 3.36 Phosphate + 3.36 H+ + Diphosphate + Biomass DNA | cytosol | - | - | -
L-Arginine deiminase | H2O + L-Arginine -> Ammonium + L-Citrulline | cytosol | - | - | -
BiomassRNA | 2.66686 ATP + 0.259035 UTP + 0.234046 CTP + 0.250058 GTP + 2.41 H2O -> 2.41 ADP + 2.41 Phosphate + 2.41 H+ + Diphosphate + Biomass RNA | cytosol | - | - | -
O-Acetyl-L-homoserine acetate-lyase (adding methanethiol) | Hydrogen sulfide + O Acetyl L homoserine -> H+ + Acetate + L-Homocysteine | cytosol | - | - | -
BiomassLPS | Lipid A Disaccharide -> Biomass LPS | cytosol | - | - | -
3-hydroxyisobutyrate dehydrogenase | Nicotinamide adenine dinucleotide + 3-Hydroxy-2-methylpropanoate -> H+ + Nicotinamide adenine dinucleotide - reduced + (S)-Methylmalonate semialdehyde | cytosol | - | - | -
BiomassPigment | 0.147453 gamma-Carotene + 0.31261 beta-Carotene + 0.265419 Zeaxanthin + 0.230031 Echinenone + 0.00132253 gamma-Tocopherol + 0.0240463 alpha-Tocopherol + 0.0204399 delta-Tocopherol + 0.00132253 beta-Tocopherol -> Biomass Pigment | cytosol | - | - | -
deoxyadenylate kinase | ATP + dAMP <-> ADP + dADP | cytosol | - | - | -
glyceraldehyde-3-phosphate dehydrogenase | Nicotinamide adenine dinucleotide + Phosphate + Glyceraldehyde 3-phosphate -> H+ + Nicotinamide adenine dinucleotide - reduced + 3-Phospho-D-glyceroyl phosphate | cytosol | - | - | -
dethiobiotin synthase | ATP + CO2 + 7,8-Diaminononanoate <-> ADP + 3 H+ + Phosphate + Dethiobiotin | cytosol | - | - | -